Pathway: Biosynthesis of secondary metabolites - Mycolicibacterium smegmatis INHR1 (part 2 of 3)
KEGG pathway msn01110
Organism: Mycolicibacterium smegmatis INHR1 (Prokaryotes > Bacteria > Actinomycetota > Mycolicibacterium)
Projected from a reference pathway through KEGG orthologs, so not all of it need apply to this organism.

Trehalose biosynthesis, D-glucose-1P => trehalose (module M00565, partly present):
6) 1-alpha-D-[(1->4)-alpha-D-Glucosyl](n-1)-alpha-D-glucopyranoside <=> alpha,alpha-Trehalose. 1-alpha-D-[(1->4)-alpha-D-Glucosyl](n-1)-alpha-D-glucopyranoside + H2O <=> alpha,alpha-Trehalose + Maltodextrin (R11256, EC 3.2.1.141). Catalysed by maltooligosyltrehalose trehalohydrolase: LI99_15835.

Phenylalanine biosynthesis, chorismate => phenylpyruvate => phenylalanine (module M00024, partly present):
1) Chorismate <=> Prephenate (R01715, EC 5.4.99.5). Catalysed by chorismate mutase: LI99_10520, LI99_27370.
2) Prephenate <=> Phenylpyruvate. Prephenate <=> Phenylpyruvate + H2O + CO2 (R01373, EC 4.2.1.51, 4.2.1.91). Catalysed by cyclohexadienyl dehydratase: LI99_17130; prephenate dehydratase: LI99_31730.
3) Phenylpyruvate <=> L-Phenylalanine. L-Phenylalanine + 2-Oxoglutarate <=> Phenylpyruvate + L-Glutamate (R00694, EC 2.6.1.9). Catalysed by histidinol-phosphate aminotransferase: LI99_07450, LI99_15945, LI99_31405.

Further reactions:
Obtusifoliol <=> 4alpha-Methyl-5alpha-ergosta-8,14,24(28)-trien-3beta-ol. Obtusifoliol + 3 [Reduced NADPH---hemoprotein reductase] + 3 Oxygen <=> 4alpha-Methyl-5alpha-ergosta-8,14,24(28)-trien-3beta-ol + Formate + 3 [Oxidized NADPH---hemoprotein reductase] + 4 H2O (R05731, EC 1.14.14.154). Catalysed by sterol 14alpha-demethylase: LI99_29000.
Lanosterol <=> 4,4-Dimethyl-5alpha-cholesta-8,14,24-trien-3beta-ol. Lanosterol + 3 [Reduced NADPH---hemoprotein reductase] + 3 Oxygen <=> 4,4-Dimethyl-5alpha-cholesta-8,14,24-trien-3beta-ol + Formate + 3 [Oxidized NADPH---hemoprotein reductase] + 4 H2O (R05640, EC 1.14.14.154). Catalysed by sterol 14alpha-demethylase: LI99_29000.
OPC8-CoA <=> trans-2-Enoyl-OPC8-CoA. OPC8-CoA + FAD <=> trans-2-Enoyl-OPC8-CoA + FADH2 (R07888, EC 1.3.3.6). Catalysed by acyl-CoA oxidase: LI99_22145.
3-Oxo-OPC8-CoA <=> OPC6-CoA. OPC6-CoA + Acetyl-CoA <=> CoA + 3-Oxo-OPC8-CoA (R07891, EC 2.3.1.16). Catalysed by acetyl-CoA acyltransferase: LI99_29650, LI99_29710, LI99_14995, LI99_23910, LI99_25720.
OPC6-CoA <=> trans-2-Enoyl-OPC6-CoA. OPC6-CoA + FAD <=> trans-2-Enoyl-OPC6-CoA + FADH2 (R07892, EC 1.3.3.6). Catalysed by acyl-CoA oxidase: LI99_22145.
3-Oxo-OPC6-CoA <=> OPC4-CoA. OPC4-CoA + Acetyl-CoA <=> CoA + 3-Oxo-OPC6-CoA (R07895, EC 2.3.1.16). Catalysed by acetyl-CoA acyltransferase: LI99_29650, LI99_29710, LI99_14995, LI99_23910, LI99_25720.
OPC4-CoA <=> trans-2-Enoyl-OPC4-CoA. OPC4-CoA + FAD <=> trans-2-Enoyl-OPC4-CoA + FADH2 (R07896, EC 1.3.3.6). Catalysed by acyl-CoA oxidase: LI99_22145.
3-Oxo-OPC4-CoA <=> (+)-7-Isojasmonic acid CoA. (+)-7-Isojasmonic acid CoA + Acetyl-CoA <=> CoA + 3-Oxo-OPC4-CoA (R07899, EC 2.3.1.16). Catalysed by acetyl-CoA acyltransferase: LI99_29650, LI99_29710, LI99_14995, LI99_23910, LI99_25720.
Acetyl-CoA <=> Acetoacetyl-CoA. 2 Acetyl-CoA <=> CoA + Acetoacetyl-CoA (R00238, EC 2.3.1.16, 2.3.1.9). Catalysed by acetyl-CoA C-acetyltransferase: LI99_01865, LI99_09465, LI99_10990, LI99_11070, LI99_11130, LI99_17950, LI99_24335, LI99_26080, LI99_27300, LI99_27735, LI99_28295, LI99_29295, LI99_29650, LI99_29710; acetyl-CoA acyltransferase: LI99_29650, LI99_29710, LI99_14995, LI99_23910, LI99_25720.
(5S,6S)-6-Amino-5-hydroxycyclohexa-1,3-diene-1-carboxylate <=> (1R,6S)-6-Amino-5-oxocyclohex-2-ene-1-carboxylate (R09707, EC 5.3.3.17). Catalysed by trans-2,3-dihydro-3-hydroxyanthranilate isomerase: LI99_33505.
5-Methylphenazine-1-carboxylate <=> Pyocyanine. 5-Methylphenazine-1-carboxylate + NADH + Oxygen <=> Pyocyanine + NAD+ + CO2 + H2O (R11346, EC 1.14.13.218). Catalysed by 5-methylphenazine-1-carboxylate 1-monooxygenase: LI99_19085.
2-Phosphoglycolate <=> Glycolate. 2-Phosphoglycolate + H2O <=> Glycolate + Orthophosphate (R01334, EC 3.1.3.18). Catalysed by phosphoglycolate phosphatase: LI99_21360, LI99_21795.
Glycolate + Oxygen <=> Glyoxylate + Hydrogen peroxide (R00475, EC 1.1.3.15). Catalysed by glycolate dehydrogenase FAD-linked subunit: LI99_01510, LI99_01870, LI99_24910.
Hydrogen peroxide <=> Oxygen. 2 Hydrogen peroxide <=> Oxygen + 2 H2O (R00009, EC 1.11.1.6). Catalysed by catalase: LI99_17350, LI99_18430, LI99_30820.
Glyoxylate + L-Glutamate <=> 2-Oxoglutarate + Glycine. Glycine + 2-Oxoglutarate <=> Glyoxylate + L-Glutamate (R00372, EC 2.6.1.-). Catalysed by 2-aminoadipate transaminase: LI99_12410.
Glycine <=> L-Serine. 5,10-Methylenetetrahydrofolate + Glycine + H2O <=> Tetrahydrofolate + L-Serine (R00945, EC 2.1.2.1). Catalysed by glycine hydroxymethyltransferase: LI99_25965.
Hydroxypyruvate <=> D-Glycerate. D-Glycerate + NAD+ <=> Hydroxypyruvate + NADH + H+ (R01388, EC 1.1.1.26). Catalysed by glyoxylate reductase: LI99_31145.
Glycine <=> Ammonia. Glycine + Tetrahydrofolate + NAD+ <=> 5,10-Methylenetetrahydrofolate + Ammonia + CO2 + NADH + H+ (R01221, EC 1.4.1.27). Catalysed by glycine cleavage system P protein (glycine dehydrogenase): LI99_18115; dihydrolipoyl dehydrogenase: LI99_04490; glycine cleavage system T protein (aminomethyltransferase): LI99_21210; glycine cleavage system H protein: LI99_18145.
2-Methoxy-6-all-trans-polyprenyl-1,4-benzoquinol <=> 5-Methoxy-2-methyl-3-(all-trans-polyprenyl)benzene-1,4-diol. S-Adenosyl-L-methionine + 2-Methoxy-6-all-trans-polyprenyl-1,4-benzoquinol <=> S-Adenosyl-L-homocysteine + 5-Methoxy-2-methyl-3-(all-trans-polyprenyl)benzene-1,4-diol (R09737, EC 2.1.1.201). Catalysed by demethylmenaquinone methyltransferase / 2-methoxy-6-polyprenyl-1,4-benzoquinol methylase: LI99_05545.
D-Fructose 6-phosphate <=> D-Mannose 6-phosphate. D-Mannose 6-phosphate <=> D-Fructose 6-phosphate (R00772, EC 5.3.1.8). Catalysed by mannose-6-phosphate isomerase: LI99_06835, LI99_09155.
D-Mannose 6-phosphate <=> D-Mannose 1-phosphate (R01818, EC 5.4.2.8). Catalysed by phosphomannomutase: LI99_08465, manB (LI99_09145).
D-Mannose 1-phosphate <=> GDP-mannose. GTP + D-Mannose 1-phosphate <=> Diphosphate + GDP-mannose (R00885, EC 2.7.7.13). Catalysed by mannose-1-phosphate guanylyltransferase: LI99_09110.
Anthraniloyl-CoA <=> 2-Methylquinolin-4-ol. Anthraniloyl-CoA + 2 Malonyl-CoA <=> 2-Methylquinolin-4-ol + 3 CO2 + 3 CoA (R12049, EC 2.3.1.-). Catalysed by acyl carrier protein: LI99_10620, LI99_21445.
Indoleglycerol phosphate <=> Indole. Indoleglycerol phosphate <=> Indole + D-Glyceraldehyde 3-phosphate (R02340, EC 4.2.1.20). Catalysed by tryptophan synthase alpha chain: LI99_16020; tryptophan synthase beta chain: LI99_16015; tryptophan synthase beta chain: LI99_16450.
L-Methionine <=> S-Adenosyl-L-methionine. Orthophosphate + Diphosphate + S-Adenosyl-L-methionine <=> ATP + L-Methionine + H2O (R00177, EC 2.5.1.6). Catalysed by S-adenosylmethionine synthetase: LI99_15205.
L-4-Hydroxyphenylglycine + L-Arginine + L-Serine <=> Nocardicin G. 5 ATP + 3 L-4-Hydroxyphenylglycine + L-Arginine + L-Serine + H2O <=> 5 AMP + 5 Diphosphate + Nocardicin G + L-4-Hydroxyphenylglycyl-L-arginine (R10880). Catalysed by MbtH protein: LI99_00080, LI99_22305.
Fe-coproporphyrin III <=> Heme. Fe-coproporphyrin III + 2 Hydrogen peroxide <=> Heme + 2 CO2 + 4 H2O (R11522, EC 1.3.98.5). Catalysed by hydrogen peroxide-dependent heme synthase: LI99_13835.
L-Arogenate <=> L-Phenylalanine. L-Arogenate <=> L-Phenylalanine + H2O + CO2 (R00691, EC 4.2.1.51, 4.2.1.91). Catalysed by cyclohexadienyl dehydratase: LI99_17130; prephenate dehydratase: LI99_31730.
Lanosterol <=> 4,4-Dimethyl-5alpha-cholesta-8,14,24-trien-3beta-ol. Lanosterol + 6 Reduced ferredoxin + 6 H+ + 3 Oxygen <=> 4,4-Dimethyl-5alpha-cholesta-8,14,24-trien-3beta-ol + Formate + 6 Oxidized ferredoxin + 4 H2O (R12323, EC 1.14.15.36). Catalysed by sterol 14alpha-demethylase: LI99_29000.
Acyl-carrier protein + Malonyl-CoA <=> Malonyl-[acyl-carrier protein]. Malonyl-CoA + Acyl-carrier protein <=> CoA + Malonyl-[acyl-carrier protein] (R01626, EC 2.3.1.39). Catalysed by [acyl-carrier-protein] S-malonyltransferase: LI99_06790, LI99_21440.
Links Long-chain acyl-[acyl-carrier protein] + Malonyl-[acyl-carrier protein] and Acyl-carrier protein + Long-chain 3-oxoacyl-[acyl-carrier protein]. Long-chain acyl-[acyl-carrier protein] + Malonyl-[acyl-carrier protein] <=> Long-chain 3-oxoacyl-[acyl-carrier protein] + CO2 + Acyl-carrier protein (R13258, EC 2.3.1.293). Catalysed by meromycolic acid 3-oxoacyl-[acyl-carrier protein] synthase I: LI99_21450.
Links Very-long-chain acyl-[acyl-carrier protein] + Malonyl-[acyl-carrier protein] and Acyl-carrier protein + Very-long-chain 3-oxoacyl-[acyl-carrier protein]. Very-long-chain acyl-[acyl-carrier protein] + Malonyl-[acyl-carrier protein] <=> Very-long-chain 3-oxoacyl-[acyl-carrier protein] + CO2 + Acyl-carrier protein (R13262, EC 2.3.1.293). Catalysed by meromycolic acid 3-oxoacyl-[acyl-carrier protein] synthase I: LI99_21450.
Ultra-long-chain mono-unsaturated acyl-[acyl-carrier protein] + Malonyl-[acyl-carrier protein] <=> Ultra-long-chain mono-unsaturated 3-oxo-fatty acyl-[acyl-carrier protein]. Ultra-long-chain mono-unsaturated acyl-[acyl-carrier protein] + Malonyl-[acyl-carrier protein] <=> Ultra-long-chain mono-unsaturated 3-oxo-fatty acyl-[acyl-carrier protein] + CO2 + Acyl-carrier protein (R13266, EC 2.3.1.293). Catalysed by meromycolic acid 3-oxoacyl-[acyl-carrier protein] synthase I: LI99_21450.
Ultra-long-chain mono-unsaturated 3-oxo-fatty acyl-[acyl-carrier protein] <=> Ultra-long-chain mono-unsaturated (3R)-3-hydroxyacyl-[acyl-carrier protein]. Ultra-long-chain mono-unsaturated (3R)-3-hydroxyacyl-[acyl-carrier protein] + NADP+ <=> Ultra-long-chain mono-unsaturated 3-oxo-fatty acyl-[acyl-carrier protein] + NADPH + H+ (R13267, EC 1.1.1.-). Catalysed by meromycolic acid 3-oxoacyl-[acyl-carrier protein] reductase: LI99_15670.
Ultra-long-chain mono-unsaturated (3R)-3-hydroxyacyl-[acyl-carrier protein] <=> Ultra-long-chain mono-unsaturated trans-2-enoyl-[acyl-carrier protein]. Ultra-long-chain mono-unsaturated (3R)-3-hydroxyacyl-[acyl-carrier protein] <=> Ultra-long-chain mono-unsaturated trans-2-enoyl-[acyl-carrier protein] + H2O (R13268, EC 4.2.1.-). Catalysed by meromycolic acid (3R)-3-hydroxyacyl-[acyl-carrier protein] dehydratase HadA: LI99_06680; meromycolic acid (3R)-3-hydroxyacyl-[acyl-carrier protein] dehydratase HadB: LI99_06685; meromycolic acid (3R)-3-hydroxyacyl-[acyl-carrier protein] dehydratase HadAB: LI99_33375.
Ultra-long-chain mono-unsaturated trans-2-enoyl-[acyl-carrier protein] <=> Ultra-long-chain mono-unsaturated acyl-[acyl-carrier protein]. Ultra-long-chain mono-unsaturated acyl-[acyl-carrier protein] + NAD+ <=> Ultra-long-chain mono-unsaturated trans-2-enoyl-[acyl-carrier protein] + NADH + H+ (R13269, EC 1.3.1.118). Catalysed by meromycolic acid enoyl-[acyl-carrier protein] reductase: LI99_15675.
Ultra-long-chain di-unsaturated acyl-[acyl-carrier protein] + Malonyl-[acyl-carrier protein] <=> Ultra-long-chain di-unsaturated 3-oxo-fatty acyl-[acyl-carrier protein]. Ultra-long-chain di-unsaturated acyl-[acyl-carrier protein] + Malonyl-[acyl-carrier protein] <=> Ultra-long-chain di-unsaturated 3-oxo-fatty acyl-[acyl-carrier protein] + CO2 + Acyl-carrier protein (R13270, EC 2.3.1.294). Catalysed by meromycolic acid 3-oxoacyl-[acyl-carrier protein] synthase II: LI99_05995, LI99_21455.
Ultra-long-chain di-unsaturated 3-oxo-fatty acyl-[acyl-carrier protein] <=> Ultra-long-chain di-unsaturated (3R)-3-hydroxyacyl-[acyl-carrier protein]. Ultra-long-chain di-unsaturated (3R)-3-hydroxyacyl-[acyl-carrier protein] + NADP+ <=> Ultra-long-chain di-unsaturated 3-oxo-fatty acyl-[acyl-carrier protein] + NADPH + H+ (R13271, EC 1.1.1.-). Catalysed by meromycolic acid 3-oxoacyl-[acyl-carrier protein] reductase: LI99_15670.
Ultra-long-chain di-unsaturated (3R)-3-hydroxyacyl-[acyl-carrier protein] <=> Ultra-long-chain di-unsaturated trans-2-enoyl-[acyl-carrier protein]. Ultra-long-chain di-unsaturated (3R)-3-hydroxyacyl-[acyl-carrier protein] <=> Ultra-long-chain di-unsaturated trans-2-enoyl-[acyl-carrier protein] + H2O (R13272, EC 4.2.1.-). Catalysed by meromycolic acid (3R)-3-hydroxyacyl-[acyl-carrier protein] dehydratase HadB: LI99_06685; meromycolic acid (3R)-3-hydroxyacyl-[acyl-carrier protein] dehydratase HadC: LI99_06690; meromycolic acid (3R)-3-hydroxyacyl-[acyl-carrier protein] dehydratase HadD: LI99_04705.
Ultra-long-chain di-unsaturated trans-2-enoyl-[acyl-carrier protein] <=> Ultra-long-chain di-unsaturated acyl-[acyl-carrier protein]. Ultra-long-chain di-unsaturated acyl-[acyl-carrier protein] + NAD+ <=> Ultra-long-chain di-unsaturated trans-2-enoyl-[acyl-carrier protein] + NADH + H+ (R13273, EC 1.3.1.118). Catalysed by meromycolic acid enoyl-[acyl-carrier protein] reductase: LI99_15675.
Acetyl-CoA <=> Malonyl-CoA. ATP + Acetyl-CoA + HCO3- <=> ADP + Orthophosphate + Malonyl-CoA (R00742, EC 6.4.1.2). Catalysed by acetyl-CoA carboxylase biotin carboxyl carrier protein: LI99_09570; acetyl-CoA/propionyl-CoA/long-chain acyl-CoA carboxylase, biotin carboxylase, biotin carboxyl carrier protein: LI99_09010; acetyl-CoA/propionyl-CoA carboxylase carboxyl transferase subunit: LI99_21460.
Acetaldehyde <=> Acetate. Acetaldehyde + NAD+ + H2O <=> Acetate + NADH + H+ (R00710, EC 1.2.1.3). Catalysed by aldehyde dehydrogenase (NAD+): LI99_01550, LI99_01635, LI99_02255, LI99_11140, LI99_12700, LI99_14335, LI99_16860, LI99_23740, LI99_28980.
Acetate <=> Acetyl-CoA. ATP + Acetate + CoA <=> AMP + Diphosphate + Acetyl-CoA (R00235, EC 6.2.1.1). Catalysed by acetyl-CoA synthetase: LI99_03560, LI99_19805, LI99_27945, LI99_30560.
Propanoyl-CoA + Acetyl-CoA <=> 2-Methylacetoacetyl-CoA. Propanoyl-CoA + Acetyl-CoA <=> CoA + 2-Methylacetoacetyl-CoA (R00927, EC 2.3.1.16). Catalysed by acetyl-CoA acyltransferase: LI99_29650, LI99_29710, LI99_14995, LI99_23910, LI99_25720.
cis-beta-D-Glucosyl-2-hydroxycinnamate <=> cis-2-Hydroxycinnamate. cis-beta-D-Glucosyl-2-hydroxycinnamate + H2O <=> cis-2-Hydroxycinnamate + D-Glucose (R04998, EC 3.2.1.21). Catalysed by beta-glucosidase: LI99_12720; beta-glucosidase: LI99_25440.
Acetaldehyde <=> Acetate. Acetaldehyde + NADP+ + H2O <=> Acetate + NADPH + H+ (R00711, EC 1.2.1.-). Catalysed by aldehyde dehydrogenase: LI99_04475, LI99_06505, LI99_07710.
Malonyl-CoA <=> Dodecanoyl-[acyl-carrier protein]. Malonyl-CoA + Acetyl-CoA <=> Dodecanoyl-[acyl-carrier protein] (R11671). Catalysed by 3-oxoacyl-[acyl-carrier protein] reductase: LI99_01350, fabG (LI99_01860), LI99_03550, LI99_03870, LI99_05760, LI99_10120, LI99_10985, LI99_12625, LI99_18995, LI99_20120, LI99_20645, LI99_20675, LI99_21565, LI99_23920, LI99_23990, LI99_26205, LI99_29725; [acyl-carrier-protein] S-malonyltransferase: LI99_06790, LI99_21440.
Phosphoenolpyruvate + Glycerone <=> Pyruvate + Glycerone phosphate (R01012, EC 2.7.1.121). Catalysed by phosphoenolpyruvate---glycerone phosphotransferase subunit DhaK: LI99_10580.
Pyruvate <=> Phosphoenolpyruvate. ATP + Pyruvate <=> ADP + Phosphoenolpyruvate (R00200, EC 2.7.1.40). Catalysed by pyruvate kinase: LI99_00775, LI99_16050.
Pyruvate <=> Acetyl-CoA. Pyruvate + CoA + NAD+ <=> Acetyl-CoA + CO2 + NADH + H+ (R00209, EC 1.2.1.104). Catalysed by pyruvate dehydrogenase E1 component: LI99_21430; dihydrolipoyl dehydrogenase: LI99_04490; pyruvate dehydrogenase E2 component (dihydrolipoyllysine-residue acetyltransferase): LI99_21235.
Pyruvate <=> Acetyl-CoA. 2 Reduced ferredoxin + Acetyl-CoA + CO2 + 2 H+ <=> 2 Oxidized ferredoxin + Pyruvate + CoA (R01196, EC 1.2.7.11). Catalysed by 2-oxoglutarate/2-oxoacid ferredoxin oxidoreductase subunit alpha: LI99_22985; 2-oxoglutarate/2-oxoacid ferredoxin oxidoreductase subunit beta: LI99_22980.
Oxaloacetate <=> Phosphoenolpyruvate. GTP + Oxaloacetate <=> GDP + Phosphoenolpyruvate + CO2 (R00431, EC 4.1.1.32). Catalysed by phosphoenolpyruvate carboxykinase (GTP): LI99_01280.
Oxaloacetate <=> Phosphoenolpyruvate. ITP + Oxaloacetate <=> IDP + Phosphoenolpyruvate + CO2 (R00726, EC 4.1.1.32). Catalysed by phosphoenolpyruvate carboxykinase (GTP): LI99_01280.
Sinapyl alcohol <=> Syringyl lignin (R03919, EC 1.11.1.21). Catalysed by catalase-peroxidase: LI99_17225, LI99_18530, LI99_31560.
Dopamine <=> 3,4-Dihydroxyphenylacetaldehyde. Dopamine + H2O + Oxygen <=> 3,4-Dihydroxyphenylacetaldehyde + Ammonia + Hydrogen peroxide (R04300, EC 1.4.3.21, 1.4.3.4). Catalysed by monoamine oxidase: LI99_10150; primary-amine oxidase: tynA (LI99_12575), LI99_19115.
L-Tyrosine <=> 3-(4-Hydroxyphenyl)pyruvate. L-Tyrosine + 2-Oxoglutarate <=> 3-(4-Hydroxyphenyl)pyruvate + L-Glutamate (R00734, EC 2.6.1.9). Catalysed by histidinol-phosphate aminotransferase: LI99_07450, LI99_15945, LI99_31405.
Coniferyl alcohol <=> Guaiacyl lignin (R02596, EC 1.11.1.21). Catalysed by catalase-peroxidase: LI99_17225, LI99_18530, LI99_31560.
4-Coumaryl alcohol <=> p-Hydroxyphenyl lignin (R04007, EC 1.11.1.21). Catalysed by catalase-peroxidase: LI99_17225, LI99_18530, LI99_31560.
Isopentenyl diphosphate + Geranyl diphosphate <=> 2-cis,6-trans-Farnesyl diphosphate. Geranyl diphosphate + Isopentenyl diphosphate <=> 2-cis,6-trans-Farnesyl diphosphate + Diphosphate (R08528, EC 2.5.1.68). Catalysed by short-chain Z-isoprenyl diphosphate synthase: LI99_26000.
2-cis,6-trans-Farnesyl diphosphate <=> trans,octacis-Decaprenyl diphosphate. 2-cis,6-trans-Farnesyl diphosphate + 7 Isopentenyl diphosphate <=> trans,octacis-Decaprenyl diphosphate + 7 Diphosphate (R09244, EC 2.5.1.86). Catalysed by trans,polycis-decaprenyl diphosphate synthase: LI99_22220.
Dimethylallyl diphosphate <=> tRNA containing 6-isopentenyladenosine. Dimethylallyl diphosphate + tRNA adenine <=> Diphosphate + tRNA containing 6-isopentenyladenosine (R01122, EC 2.5.1.75). Catalysed by tRNA dimethylallyltransferase: LI99_13600.
Dimethylallyl diphosphate <=> 1-Hydroxy-2-methyl-2-butenyl 4-diphosphate. Dimethylallyl diphosphate + 2 Oxidized ferredoxin + H2O <=> 1-Hydroxy-2-methyl-2-butenyl 4-diphosphate + 2 Reduced ferredoxin + 2 H+ (R08210, EC 1.17.7.4). Catalysed by 4-hydroxy-3-methylbut-2-en-1-yl diphosphate reductase: LI99_25845.
Menaquinone <=> Menaquinol. Menaquinone + H+ + NADH <=> Menaquinol + NAD+ (R02964, EC 1.6.5.2). Catalysed by NAD(P)H dehydrogenase (quinone): LI99_01425, LI99_27520; NAD(P)H dehydrogenase (quinone): LI99_11810, LI99_20715.
Phenazine-1-carboxylate <=> 1-Hydroxyphenazine. Phenazine-1-carboxylate + NADH + Oxygen + H+ <=> 1-Hydroxyphenazine + NAD+ + CO2 + H2O (R11578, EC 1.14.13.218). Catalysed by 5-methylphenazine-1-carboxylate 1-monooxygenase: LI99_19085.
2,3-Dihydroxybenzoate <=> Enterochelin. 6 ATP + 3 2,3-Dihydroxybenzoate + 3 L-Serine <=> Enterochelin + 6 AMP + 6 Diphosphate (R07644, EC 6.3.2.14). Catalysed by enterobactin synthetase component D / holo-[acyl-carrier protein] synthase: LI99_13180.
Isochorismate <=> Salicylate. Isochorismate <=> Salicylate + Pyruvate (R06602, EC 4.2.99.21). Catalysed by salicylate synthetase: LI99_22385.
Phylloquinol <=> Phylloquinone. Phylloquinone + NADH + H+ <=> Phylloquinol + NAD+ (R03816, EC 1.6.5.2). Catalysed by NAD(P)H dehydrogenase (quinone): LI99_01425, LI99_27520; NAD(P)H dehydrogenase (quinone): LI99_11810, LI99_20715.
Diacetyl <=> (S)-Acetoin. Diacetyl + NADH + H+ <=> (S)-Acetoin + NAD+ (R09078, EC 1.1.1.304). Catalysed by meso-butanediol dehydrogenase / (S,S)-butanediol dehydrogenase / diacetyl reductase: LI99_15485, LI99_24830; meso-butanediol dehydrogenase / (S,S)-butanediol dehydrogenase / diacetyl reductase: LI99_21600.
L-Valine <=> 3-Methyl-2-oxobutanoic acid. L-Valine + Pyruvate <=> 3-Methyl-2-oxobutanoic acid + L-Alanine (R01215, EC 2.6.1.66). Catalysed by alanine-synthesizing transaminase: LI99_03415.
2-Oxoglutarate <=> Succinyl-CoA. 2 Reduced ferredoxin + Succinyl-CoA + CO2 + 2 H+ <=> 2 Oxidized ferredoxin + 2-Oxoglutarate + CoA (R01197, EC 1.2.7.11, 1.2.7.3). Catalysed by 2-oxoglutarate/2-oxoacid ferredoxin oxidoreductase subunit alpha: LI99_22985; 2-oxoglutarate/2-oxoacid ferredoxin oxidoreductase subunit beta: LI99_22980.
2-Oxoglutarate <=> Succinyl-CoA. 2-Oxoglutarate + CoA + NAD+ <=> Succinyl-CoA + CO2 + NADH + H+ (R08549, EC 1.2.1.105). Catalysed by dihydrolipoyl dehydrogenase: LI99_04490; multifunctional 2-oxoglutarate metabolism enzyme: kgd (LI99_24975).
L-Glutamate <=> 2-Oxoglutarate. 2 L-Glutamate + NADP+ <=> L-Glutamine + 2-Oxoglutarate + NADPH + H+ (R00114, EC 1.4.1.13). Catalysed by glutamate synthase (NADPH) large chain: LI99_16040, LI99_31935; glutamate synthase (NADPH) small chain: gltD (LI99_16045), gltD (LI99_31930).
L-Glutamate <=> L-Glutamyl 5-phosphate. ATP + L-Glutamate <=> ADP + L-Glutamyl 5-phosphate (R00239, EC 2.7.2.11). Catalysed by glutamate 5-kinase: LI99_22865.
L-Glutamate <=> N-Acetyl-L-glutamate. Acetyl-CoA + L-Glutamate <=> CoA + N-Acetyl-L-glutamate (R00259, EC 2.3.1.1). Catalysed by amino-acid N-acetyltransferase: LI99_13390; glutamate N-acetyltransferase / amino-acid N-acetyltransferase: LI99_18760; N-acetylglutamate synthase: LI99_04135.
N-Acetyl-L-glutamate <=> N-Acetyl-L-glutamate 5-phosphate. ATP + N-Acetyl-L-glutamate <=> ADP + N-Acetyl-L-glutamate 5-phosphate (R02649, EC 2.7.2.8). Catalysed by acetylglutamate kinase: LI99_18755.
L-Glutamate + L-Aspartate 4-semialdehyde <=> 2-Oxoglutarate + L-2,4-Diaminobutanoate (R06977, EC 2.6.1.76). Catalysed by diaminobutyrate-2-oxoglutarate transaminase: LI99_19380.
Uroporphyrinogen I <=> Coproporphyrinogen I. Uroporphyrinogen I <=> Coproporphyrinogen I + 4 CO2 (R04972, EC 4.1.1.37). Catalysed by uroporphyrinogen decarboxylase: LI99_13825.
Coproporphyrinogen III <=> Coproporphyrin III. Coproporphyrinogen III + 3 Oxygen <=> Coproporphyrin III + 3 Hydrogen peroxide (R04178, EC 1.3.3.15). Catalysed by protoporphyrinogen/coproporphyrinogen III oxidase: LI99_13830.
Protoporphyrin <=> Magnesium protoporphyrin. ATP + Protoporphyrin + Magnesium cation + H2O <=> ADP + Orthophosphate + Magnesium protoporphyrin + 2 H+ (R03877, EC 6.6.1.1). Catalysed by magnesium chelatase subunit D: LI99_13015; magnesium chelatase subunit I: LI99_27255.
Heme <=> Heme O. Heme + H2O + trans,trans-Farnesyl diphosphate <=> Heme O + Diphosphate (R07411, EC 2.5.1.141). Catalysed by heme o synthase: LI99_15450.
Heme O <=> Heme A. Heme O + H2O + 2 Acceptor <=> Heme A + 2 Reduced acceptor (R07412, EC 1.17.99.9). Catalysed by heme a synthase: LI99_15510.
Heme <=> Biliverdin-IX-delta. Heme + 3 Reduced acceptor + 3 Oxygen <=> Biliverdin-IX-delta + CO + Fe2+ + 3 Acceptor + 3 H2O (R11816, EC 1.14.99.58). Catalysed by heme oxygenase (biliverdin-IX-beta and delta-forming): LI99_32230.
3-Phospho-D-glycerate <=> 3-Phospho-D-glyceroyl phosphate. ATP + 3-Phospho-D-glycerate <=> ADP + 3-Phospho-D-glyceroyl phosphate (R01512, EC 2.7.2.3). Catalysed by phosphoglycerate kinase: pgk (LI99_15355).
3-Phospho-D-glycerate <=> 3-Phosphonooxypyruvate. 3-Phospho-D-glycerate + NAD+ <=> 3-Phosphonooxypyruvate + NADH + H+ (R01513, EC 1.1.1.95). Catalysed by D-3-phosphoglycerate dehydrogenase / 2-oxoglutarate reductase: LI99_11825.
L-Serine <=> Pyruvate. L-Serine <=> Pyruvate + Ammonia (R00220, EC 4.3.1.17, 4.3.1.19). Catalysed by L-serine dehydratase: LI99_17120; threonine dehydratase: LI99_15830, LI99_17585.
L-Serine <=> O-Phospho-L-serine. O-Phospho-L-serine + H2O <=> L-Serine + Orthophosphate (R00582, EC 3.1.3.3). Catalysed by phosphoserine phosphatase: LI99_05170, LI99_11545.
O-Phospho-L-serine <=> 3-Phosphonooxypyruvate. O-Phospho-L-serine + 2-Oxoglutarate <=> 3-Phosphonooxypyruvate + L-Glutamate (R04173, EC 2.6.1.52). Catalysed by phosphoserine aminotransferase: LI99_28110.
L-Serine <=> L-Cysteine. L-Serine + Hydrogen sulfide <=> L-Cysteine + H2O (R00891, EC 4.2.1.22). Catalysed by cystathionine beta-synthase: LI99_26065.
L-Serine <=> L-Cystathionine. L-Serine + L-Homocysteine <=> L-Cystathionine + H2O (R01290, EC 4.2.1.22). Catalysed by cystathionine beta-synthase: LI99_26065.
L-Cystathionine <=> L-Cysteine. L-Cystathionine + H2O <=> L-Cysteine + Ammonia + 2-Oxobutanoate (R01001, EC 4.4.1.1). Catalysed by cystathionine gamma-lyase: LI99_11905.
L-Homocysteine <=> L-Methionine. 5-Methyltetrahydrofolate + L-Homocysteine <=> Tetrahydrofolate + L-Methionine (R00946, EC 2.1.1.13). Catalysed by 5-methyltetrahydrofolate--homocysteine methyltransferase: LI99_20755.
2-(2'-Methylthio)ethylmalic acid <=> 3-(2'-Methylthio)ethylmalic acid (R08620, EC 4.2.1.170). Catalysed by 3-isopropylmalate/(R)-2-methylmalate dehydratase large subunit: LI99_11870, LI99_12470, LI99_33870.
2-Oxo-5-methylthiopentanoic acid <=> Homomethionine. 2-Oxo-5-methylthiopentanoic acid + L-Amino acid <=> Homomethionine + 2-Oxo acid (R08622, EC 2.6.1.-). Catalysed by branched-chain amino acid aminotransferase: LI99_21205.
L-Homocysteine <=> L-Methionine. 5-Methyltetrahydropteroyltri-L-glutamate + L-Homocysteine <=> Tetrahydropteroyltri-L-glutamate + L-Methionine (R04405, EC 2.1.1.14). Catalysed by 5-methyltetrahydropteroyltriglutamate--homocysteine methyltransferase: LI99_32815.
D-Glycerate <=> 2-Phospho-D-glycerate. D-Glycerate + ATP <=> 2-Phospho-D-glycerate + ADP (R08572, EC 2.7.1.165). Catalysed by glycerate 2-kinase: LI99_12585.
2-Phospho-D-glycerate <=> Phosphoenolpyruvate. 2-Phospho-D-glycerate <=> Phosphoenolpyruvate + H2O (R00658, EC 4.2.1.11). Catalysed by enolase 1/2/3: LI99_26765.
2-Phospho-D-glycerate <=> 3-Phospho-D-glycerate (R01518, EC 5.4.2.11). Catalysed by 2,3-bisphosphoglycerate-dependent phosphoglycerate mutase: gpmA (LI99_04640), LI99_31340.
Ammonia <=> L-Glutamine. L-Glutamine + H2O <=> L-Glutamate + Ammonia (R00256, EC 3.5.1.2, 6.3.5.5). Catalysed by glutaminase: LI99_18975; carbamoyl-phosphate synthase large subunit: carB; carbamoyl-phosphate synthase small subunit: LI99_15165; phosphoribosylformylglycinamidine synthase subunit PurQ / glutaminase: LI99_28840.
L-Proline <=> (S)-1-Pyrroline-5-carboxylate. L-Proline + NAD+ <=> (S)-1-Pyrroline-5-carboxylate + NADH + H+ (R01248, EC 1.5.1.2). Catalysed by pyrroline-5-carboxylate reductase: LI99_04680.
L-Proline <=> (S)-1-Pyrroline-5-carboxylate. L-Proline + NADP+ <=> (S)-1-Pyrroline-5-carboxylate + NADPH + H+ (R01251, EC 1.5.1.2). Catalysed by pyrroline-5-carboxylate reductase: LI99_04680.
L-Proline <=> (S)-1-Pyrroline-5-carboxylate. L-Proline + Quinone <=> (S)-1-Pyrroline-5-carboxylate + Hydroquinone (R01253, EC 1.5.5.2). Catalysed by proline dehydrogenase: LI99_25305.
ATP + Glycerol <=> ADP + sn-Glycerol 3-phosphate (R00847, EC 2.7.1.30). Catalysed by glycerol kinase: glpK (LI99_30805), glpK (LI99_33385), glpK (LI99_33400).
Links sn-Glycerol 3-phosphate and Glycerol. sn-Glycerol 3-phosphate + H2O <=> Glycerol + Orthophosphate (R00841, EC 3.1.3.21). Catalysed by glycerol-1-phosphatase: LI99_18650.
Links 1-Acylglycerol and Glycerol. 1-Acylglycerol + H2O <=> Glycerol + Fatty acid (R01351, EC 3.1.1.23). Catalysed by acylglycerol lipase: LI99_01105.
Links D-Glyceraldehyde and D-Glycerate. D-Glyceraldehyde + NAD+ + H2O <=> D-Glycerate + NADH + H+ (R01752, EC 1.2.1.3). Catalysed by aldehyde dehydrogenase (NAD+): LI99_01550, LI99_01635, LI99_02255, LI99_11140, LI99_12700, LI99_14335, LI99_16860, LI99_23740, LI99_28980.
CDP-diacylglycerol <=> Phosphatidylserine. CDP-diacylglycerol + L-Serine <=> CMP + Phosphatidylserine (R01800, EC 2.7.8.8). Catalysed by CDP-diacylglycerol---serine O-phosphatidyltransferase: LI99_04275.
Phosphatidylserine <=> Phosphatidylethanolamine. Phosphatidylserine <=> Phosphatidylethanolamine + CO2 (R02055, EC 4.1.1.65). Catalysed by phosphatidylserine decarboxylase: LI99_04280.
Phosphatidate <=> CDP-diacylglycerol. CTP + Phosphatidate <=> Diphosphate + CDP-diacylglycerol (R01799, EC 2.7.7.41). Catalysed by phosphatidate cytidylyltransferase: LI99_12655.
Phosphatidate <=> 1-Acyl-sn-glycerol 3-phosphate. Phosphatidate + CoA <=> 1-Acyl-sn-glycerol 3-phosphate + Acyl-CoA (R02241, EC 2.3.1.51). Catalysed by 1-acyl-sn-glycerol-3-phosphate acyltransferase: LI99_21065.
1,2-Diacyl-sn-glycerol <=> Phosphatidate. ATP + 1,2-Diacyl-sn-glycerol <=> ADP + Phosphatidate (R02240, EC 2.7.1.107). Catalysed by diacylglycerol kinase (ATP): LI99_21490.
Links Triacylglycerol and 1,2-Diacyl-sn-glycerol. Triacylglycerol + CoA <=> 1,2-Diacyl-sn-glycerol + Acyl-CoA (R02251, EC 2.3.1.20). Catalysed by wax synthase / diacylglycerol O-acyltransferase: LI99_01455, LI99_09395, LI99_19560, LI99_19620, LI99_21305, LI99_23270, LI99_25930, LI99_31265; diacylglycerol O-acyltransferase / trehalose O-mycolyltransferase / mycolyltransferase Ag85: LI99_10360, LI99_17820, LI99_31630, LI99_31635, LI99_32540.
ADP <=> ATP. ATP + NDP <=> ADP + Nucleoside triphosphate (R00331, EC 2.7.4.6). Catalysed by nucleoside-diphosphate kinase: LI99_22890.
L-Ornithine <=> L-Glutamate 5-semialdehyde. L-Ornithine + 2-Oxoglutarate <=> L-Glutamate 5-semialdehyde + L-Glutamate (R00667, EC 2.6.1.13). Catalysed by ornithine--oxo-acid transaminase: rocD (LI99_07045).
L-Glutamate 5-semialdehyde <=> L-Glutamyl 5-phosphate. L-Glutamate 5-semialdehyde + Orthophosphate + NADP+ <=> L-Glutamyl 5-phosphate + NADPH + H+ (R03313, EC 1.2.1.41). Catalysed by glutamate-5-semialdehyde dehydrogenase: proA (LI99_22690).
N-Acetyl-L-glutamate 5-semialdehyde <=> N-Acetyl-L-glutamate 5-phosphate. N-Acetyl-L-glutamate 5-semialdehyde + Orthophosphate + NADP+ <=> N-Acetyl-L-glutamate 5-phosphate + NADPH + H+ (R03443, EC 1.2.1.38). Catalysed by N-acetyl-gamma-glutamyl-phosphate reductase: LI99_18765.
N-Methylputrescine <=> 1-Methylpyrrolinium. N-Methylputrescine + Oxygen + H+ <=> 1-Methylpyrrolinium + Hydrogen peroxide + Ammonia (R04027, EC 1.4.3.21). Catalysed by primary-amine oxidase: tynA, LI99_19115.
sn-Glycerol 3-phosphate <=> Glycerone phosphate. sn-Glycerol 3-phosphate + NAD+ <=> Glycerone phosphate + NADH + H+ (R00842, EC 1.1.1.94). Catalysed by glycerol-3-phosphate dehydrogenase (NAD(P)+): LI99_05675, LI99_11900.
sn-Glycerol 3-phosphate <=> Glycerone phosphate. sn-Glycerol 3-phosphate + NADP+ <=> Glycerone phosphate + NADPH + H+ (R00844, EC 1.1.1.94). Catalysed by glycerol-3-phosphate dehydrogenase (NAD(P)+): LI99_05675, LI99_11900.
sn-Glycerol 3-phosphate <=> Glycerone phosphate. sn-Glycerol 3-phosphate + FAD <=> Glycerone phosphate + FADH2 (R00848, EC 1.1.5.3). Catalysed by glycerol-3-phosphate dehydrogenase: LI99_08675, LI99_21475, LI99_33405.
sn-Glycerol 3-phosphate <=> 1-Acyl-sn-glycerol 3-phosphate. sn-Glycerol 3-phosphate + Acyl-CoA <=> 1-Acyl-sn-glycerol 3-phosphate + CoA (R00851, EC 2.3.1.15). Catalysed by glycerol-3-phosphate O-acyltransferase: LI99_23260.
D-Ribulose 5-phosphate <=> D-Xylulose 5-phosphate (R01529, EC 5.1.3.1). Catalysed by ribulose-phosphate 3-epimerase: LI99_15260.
2-Polyprenyl-6-methoxy-1,4-benzoquinone <=> 2-Polyprenyl-3-methyl-6-methoxy-1,4-benzoquinone. 2-Polyprenyl-6-methoxy-1,4-benzoquinone + S-Adenosyl-L-methionine <=> 2-Polyprenyl-3-methyl-6-methoxy-1,4-benzoquinone + S-Adenosyl-L-homocysteine (R08774). Catalysed by demethylmenaquinone methyltransferase / 2-methoxy-6-polyprenyl-1,4-benzoquinol methylase: LI99_05545.
D-Fructose 6-phosphate <=> D-Fructose 1,6-bisphosphate. ATP + D-Fructose 6-phosphate <=> ADP + D-Fructose 1,6-bisphosphate (R00756, EC 2.7.1.11). Catalysed by ATP-dependent phosphofructokinase / diphosphate-dependent phosphofructokinase: LI99_11765.
D-Fructose 1,6-bisphosphate <=> Glycerone phosphate + D-Glyceraldehyde 3-phosphate (R01068, EC 4.1.2.13). Catalysed by fructose-bisphosphate aldolase, class I: LI99_17455; fructose-bisphosphate aldolase, class II: LI99_03735, LI99_06855.
D-Glyceraldehyde 3-phosphate <=> Glycerone phosphate (R01015, EC 5.3.1.1). Catalysed by triosephosphate isomerase (TIM): LI99_15360.
